Cysteine and methionine metabolism in Streptococcus equi subsp. zooepidemicus
Subsystem of 40041.89 (emmamglass/Bacterial_Pathogens_GENRE_Database), a genome-scale metabolic model of Streptococcus equi subsp. zooepidemicus. It holds 20 reactions and 22 genes.
The model file names no subsystems; reactions are grouped by the subsystem or pathway that their identifiers have in BiGG, VMH, KEGG or MetaCyc, so a group may be only a fragment of its pathway.
Identifiers like mpl:Mpal_1220 are KEGG genes, often of other species, which seem to stand in for this genome's matching genes.

reaction | equation | compartment | EC | gene rule | PMID
rxn27109_c: Serine Acetyltransferase | Acetyl-CoA + L-Serine ⇌ CoA + O-Acetyl-L-serine | cytosol | 2.3.1.30 | mpl:Mpal_1220 or sez:Sez_1755 | -
rxn32343_c: Cysteine Synthase | H2S + O-Acetyl-L-serine → Acetate + L-Cysteine | cytosol | 2.5.1.47, 2.5.1.65 | sezo:SeseC_02074 | -
rxn34671_c: CGT | Mercaptopyruvate + L-Glutamate ⇌ L-Cysteine + 2-Oxoglutarate | cytosol | 2.6.1.1, 2.6.1.3 | nct:NMSP_1125 | -
rxn33740_c: L-Cysteate:2-oxoglutarate aminotransferase | L-Cysteate + 2-Oxoglutarate ⇌ 3-Sulfopyruvate + L-Glutamate | cytosol | 2.6.1.1 | nct:NMSP_1125 | -
rxn33295_c: 3-Sulfino-L-Alanine:2-Oxoglutarate Aminotransferase | 3-Sulfinoalanine + 2-Oxoglutarate ⇌ 3-Sulfinopyruvate + L-Glutamate | cytosol | 2.6.1.1 | nct:NMSP_1125 | -
rxn32249_c: 2-keto-4-methylthiobutyrate transamination | 4-methylthio 2-oxobutyrate + L-Glutamate ⇌ 2-Oxoglutarate + L-Methionine | cytosol | 2.6.1.5, 2.6.1.57 | mdv:C5Q96_00430 | -
rxn06077_c: L-methionine:oxidized-thioredoxin S-oxidoreductase | L-Methionine + H2O + trdox ⇌ L-Methionine S-oxide + trdrd | cytosol | 1.8.4.13, 1.8.4.14 | seq:SZO_13230 | -
rxn28979_c: Methionine Adenosyltransferase | H2O + ATP + L-Methionine → Phosphate + PPi + S-Adenosyl-L-methionine + H+ | cytosol | 2.5.1.6 | sez:Sez_0680 | -
rxn35283_c: DNA (cytosine-5-)-methyltransferase | DNA cytosine + S-Adenosyl-L-methionine ⇌ DNA 5-methylcytosine + S-Adenosyl-homocysteine + H+ | cytosol | 2.1.1.37 | gob:Gobs_0756 or hpys:HPSA20_0063 or ank:AnaeK_3948 or blau:DQQ01_14690 or smn:SMA_1430 | -
rxn00143_c: S-Adenosyl-L-homocysteine homocysteinylribohydrolase | S-Adenosyl-homocysteine + H2O ⇌ S-Ribosylhomocysteine + Adenine | cytosol | 3.2.2.9 | bfm:BP422_16595 or seu:SEQ_1662 | -
rxn30734_c: 5'-methylthioadenosine nucleosidase | 5-Methylthioadenosine + H2O ⇌ 5-Methylthio-D-ribose + Adenine | cytosol | 3.2.2.16, 3.2.2.9 | bfm:BP422_16595 or seu:SEQ_1662 | -
rxn14169_c: S-(5-deoxy-D-ribos-5-yl)-L-homocysteine homocysteine-lyase[(4S)-4,5-dihydroxypentan-2,3-dione-forming] | S-Ribosylhomocysteine → N-(3-Oxododecanoyl)homoserine lactone + Homocysteine | cytosol | 4.4.1.21 | sequ:Q426_01025 | -
rxn35345_c: 5-Methyltetrahydrofolate:L-homocysteine S-methyltransferase | 5-Methyltetrahydrofolate + Homocysteine ⇌ L-Methionine + Tetrahydrofolate | cytosol | 2.1.1.13 | daa:AKL17_2636 | -
rxn33352_c: L-Cysteine Hydrogen-Sulfide-Lyase (Deaminating; Pyruvate-Forming) | H2O + L-Cysteine → NH3 + Pyruvate + H+ + H2S | cytosol | 4.1.99.1, 4.4.1.1, 4.4.1.28 | tta:Theth_1508 | -
rxn01735_c: L-Cystine L-Cysteine-Lyase (Deaminating) | L-Cystine + H2O ⇌ Thiocysteine + NH3 + Pyruvate | cytosol | 4.4.1.1, 4.4.1.8 | tta:Theth_1508 | -
rxn02229_c: 3-Mercaptopyruvate:cyanide sulfurtransferase | Sulfite + Mercaptopyruvate ⇌ Pyruvate + H2S2O3 | cytosol | 2.8.1.2 | frc:KX01_414 | -
rxn35281_c: O-Acetyl-L-Homoserine:Hydrogen Sulfide S-(3-Amino-3-Carboxypropyl)Transferase | O-Acetyl-L-homoserine + H2S → Acetate + Homocysteine | cytosol | 2.5.1.49, 4.2.99.10 | mgy:MGMSRv2__0393 | -
rxn00426_c: L-Serine hydro-lyase (deaminating) | L-Serine ⇌ Dehydroalanine + H2O | cytosol | 4.3.1.17 | sez:Sez_1934 or sez:Sez_1933 | -
rxn02228_c: 3-Mercaptolactate:NAD+ oxidoreductase | 3-Mercaptolactate + NAD ⇌ NADH + H+ + Mercaptopyruvate | cytosol | 1.1.1.27 | sez:Sez_1022 | -
rxn30634_c: Beta-cystathionase | (2R)-2-azaniumyl-4-{[(2R)-2-azaniumyl-2-carboxylatoethyl]sulfanyl}butanoate + H2O → Homocysteine + NH3 + Pyruvate | cytosol | 4.4.1.8 | tta:Theth_1508 | -

Genes: mpl:Mpal_1220, sez:Sez_1755, bfm:BP422_16595, seu:SEQ_1662, nct:NMSP_1125, sez:Sez_1934, sez:Sez_1933, seq:SZO_13230, mdv:C5Q96_00430, sez:Sez_0680, gob:Gobs_0756, hpys:HPSA20_0063, ank:AnaeK_3948, blau:DQQ01_14690, smn:SMA_1430, sez:Sez_1022, tta:Theth_1508, mgy:MGMSRv2__0393, daa:AKL17_2636, frc:KX01_414, sequ:Q426_01025, sezo:SeseC_02074